Valine, leucine and isoleucine biosynthesis in Escherichia coli (strain SMS-3-5 / SECEC)
Subsystem of Path2Models BMID000000140355, a genome-scale metabolic model of Escherichia coli (strain SMS-3-5 / SECEC). It holds 24 reactions and 32 genes.
The model assigns no subsystems; reactions are grouped by the KEGG pathway of their KEGG reaction, so a group may be only a fragment of its pathway. Arrows are two-way because the pipeline did not curate directions.

- H2O + citraconate(2-) <-> D-erythro-3-methylmalate(2-) in the intracellular. R03898 (EC 4.2.1.35), encoded by EcSMS35_0076 or EcSMS35_0077. KEGG R03898.
- NADH(2-) + CO(2) + 2-oxobutanoate <-> D-erythro-3-methylmalate(2-) + NAD(+) in the intracellular. (2R,3S)-3-methylmalate:NAD+ oxidoreductase (EC 1.1.1.85, 1.1.1.n5), encoded by EcSMS35_0078. KEGG R00994.
- H(+) + NADH(2-) + (2S)-2-isopropyl-3-oxosuccinate(2-) <-> NAD(+) + (2R,3S)-3-isopropylmalate(2-) in the intracellular. 3-Isopropylmalate:NAD+ oxidoreductase (EC 1.1.1.85), encoded by EcSMS35_0078 or MetaCyc_GHHB_78_MONOMER. KEGG R04426.
- (2R,3S)-3-isopropylmalate(2-) <-> 2-isopropylmaleate(2-) + H2O in the intracellular. 3-Isopropylmalate hydro-lyase (EC 4.2.1.33), encoded by EcSMS35_0076 or EcSMS35_0077 or MetaCyc_GHHB_76_MONOMER or MetaCyc_GHHB_77_MONOMER. KEGG R04001.
- (2S)-2-isopropylmalate(2-) <-> 2-isopropylmaleate(2-) + H2O in the intracellular. 2-Isopropylmalate hydro-lyase (EC 4.2.1.33), encoded by EcSMS35_0076 or EcSMS35_0077 or MetaCyc_GHHB_76_MONOMER or MetaCyc_GHHB_77_MONOMER. KEGG R03968.
- H(+) + NADH(2-) + NH4(+) + 4-methyl-2-oxopentanoate <-> L-leucine zwitterion + H2O + NAD(+) in the intracellular. L-leucine:NAD+ oxidoreductase (deaminating) (EC 1.4.1.9), encoded by EcSMS35_4136. KEGG R01088.
- 4-methyl-2-oxopentanoate + L-glutamate <-> L-leucine zwitterion + 2-oxoglutarate in the intracellular. L-Leucine:2-oxoglutarate aminotransferase (EC 2.6.1.42, 2.6.1.6, 2.6.1.67), encoded by EcSMS35_4136 or MetaCyc_GHHB_4131_MONOMER. KEGG R01090.
- 3-methyl-2-oxobutanoate + L-glutamate <-> L-valine zwitterion + 2-oxoglutarate in the intracellular. L-Valine:2-oxoglutarate aminotransferase (EC 2.6.1.42, 2.6.1.6), encoded by EcSMS35_4136 or EcSMS35_2445 or EcSMS35_3895 or MetaCyc_GHHB_4131_MONOMER. KEGG R01214.
- 2-oxoglutarate + L-isoleucine zwitterion <-> (S)-3-methyl-2-oxovalerate + L-glutamate in the intracellular. L-Isoleucine:2-oxoglutarate aminotransferase (EC 2.6.1.42, 2.6.1.67), encoded by EcSMS35_4136 or MetaCyc_GHHB_4131_MONOMER. KEGG R02199.
- H2O + (S)-3-methyl-2-oxovalerate <-> (2R,3R)-2,3-dihydroxy-3-methylpentanoate in the intracellular. (R)-2,3-Dihydroxy-3-methylpentanoate hydro-lyase (EC 4.2.1.9), encoded by EcSMS35_4137 or MetaCyc_GHHB_4132_MONOMER. KEGG R05070.
- H(+) + (R)-3-hydroxy-3-methyl-2-oxopentanoate + NADPH <-> (2R,3R)-2,3-dihydroxy-3-methylpentanoate + NADP(+) in the intracellular. (R)-2,3-Dihydroxy-3-methylpentanoate:NADP+ oxidoreductase (isomerizing) (EC 1.1.1.86), encoded by EcSMS35_4140. KEGG R05068.
- H(+) + 3-hydroxy-3-methyl-2-oxobutanoate + NADPH <-> NADP(+) + 2,3-dihydroxy-3-methylbutanoate in the intracellular. (R)-2,3-Dihydroxy-3-methylbutanoate:NADP+ oxidoreductase (isomerizing) (EC 1.1.1.86), encoded by EcSMS35_4140. KEGG R04440.
- 2,3-dihydroxy-3-methylbutanoate <-> H2O + 3-methyl-2-oxobutanoate in the intracellular. 2,3-Dihydroxy-3-methylbutanoate hydro-lyase (EC 4.2.1.9), encoded by EcSMS35_4137 or MetaCyc_GHHB_4132_MONOMER. KEGG R01209, R04441.
- H2O + acetyl-CoA(4-) + 3-methyl-2-oxobutanoate <-> H(+) + CoA + (2S)-2-isopropylmalate(2-) in the intracellular. acetyl-CoA:3-methyl-2-oxobutanoate C-acetyltransferase (thioester-hydrolysing, carboxymethyl-forming) (EC 2.3.3.13, 4.1.3.12), encoded by EcSMS35_0079 or MetaCyc_GHHB_79_MONOMER. KEGG R01213.
- 3-methyl-2-oxobutanoate + L-alanine zwitterion <-> L-valine zwitterion + pyruvate in the intracellular. L-Valine:pyruvate aminotransferase (EC 2.6.1.66), encoded by EcSMS35_2445 or EcSMS35_3895 or EcSMS35_4136 or MetaCyc_GHHB_3891_MONOMER. KEGG R01215.
- H(+) + 2-oxobutanoate + pyruvate <-> (S)-2-hydroxy-2-ethyl-3-oxobutanoate + CO(2) in the intracellular. pyruvate:2-oxobutanoate acetaldehydetransferase (decarboxylating) (EC 2.2.1.6, 4.1.3.18), encoded by EcSMS35_0083 or EcSMS35_0084 or EcSMS35_4037 or EcSMS35_4038 or EcSMS35_4134 or EcSMS35_4135 or MetaCyc_GHHB_83_MONOMER or MetaCyc_GHHB_84_MONOMER or MetaCyc_GHHB_4033_MONOMER or MetaCyc_GHHB_4034_MONOMER or MetaCyc_GHHB_4129_MONOMER or MetaCyc_GHHB_4130_MONOMER. KEGG R08648.
- (S)-2-hydroxy-2-ethyl-3-oxobutanoate <-> (R)-3-hydroxy-3-methyl-2-oxopentanoate in the intracellular. (S)-2-Aceto-2-hydroxybutanoate:NADP+ oxidoreductase (isomerizing) (EC 1.1.1.86, 5.4.99.3), encoded by EcSMS35_4140. KEGG R05069.
- H(+) + 2 pyruvate <-> CO(2) + 2-acetyllactate in the intracellular. pyruvate:pyruvate acetaldehydetransferase (decarboxylating) (EC 2.2.1.6, 4.1.3.18), encoded by EcSMS35_0083 or EcSMS35_0084 or EcSMS35_4037 or EcSMS35_4038 or EcSMS35_4134 or EcSMS35_4135 or MetaCyc_GHHB_83_MONOMER or MetaCyc_GHHB_84_MONOMER or MetaCyc_GHHB_4033_MONOMER or MetaCyc_GHHB_4034_MONOMER or MetaCyc_GHHB_4129_MONOMER or MetaCyc_GHHB_4130_MONOMER. KEGG R00006, R00226.
- 3-hydroxy-3-methyl-2-oxobutanoate <-> 2-acetyllactate in the intracellular. 2-Acetolactate methylmutase (EC 1.1.1.86, 5.4.99.3), encoded by EcSMS35_4140. KEGG R03052, R05071.
- H(+) + (2S)-2-isopropyl-3-oxosuccinate(2-) <-> CO(2) + 4-methyl-2-oxopentanoate in the intracellular. R01652 (EC 1.1.1.85), encoded by EcSMS35_0078. KEGG R01652.
- H(+) + NADH(2-) + NH4(+) + 3-methyl-2-oxobutanoate <-> L-valine zwitterion + H2O + NAD(+) in the intracellular. L-Valine:NAD+ oxidoreductase(deaminating) (EC 1.4.1.23, 1.4.1.9), encoded by EcSMS35_2445 or EcSMS35_3895 or EcSMS35_4136. KEGG R01434.
- H2O + L-isoleucine zwitterion + NAD(+) <-> H(+) + NADH(2-) + NH4(+) + (S)-3-methyl-2-oxovalerate in the intracellular. L-Isoleucine:NAD+ oxidoreductase(deaminating) (EC 1.4.1.9), encoded by EcSMS35_4136. KEGG R02196.
- NH4(+) + 2-oxobutanoate <-> L-threonine zwitterion in the intracellular. L-threonine ammonia-lyase (2-oxobutanoate-forming) (EC 4.3.1.19), encoded by EcSMS35_3413 or EcSMS35_4139 or MetaCyc_GHHB_3410_MONOMER or MetaCyc_GHHB_4133_MONOMER. KEGG R00996.
- H2O + citraconate(2-) <-> D-citramalate(2-) in the intracellular. (R)-2-Methylmalate hydro-lyase (EC 4.2.1.35), encoded by EcSMS35_0076 or EcSMS35_0077. KEGG R03896.

Genes: EcSMS35_3413, EcSMS35_4139, MetaCyc_GHHB_3410_MONOMER, MetaCyc_GHHB_4133_MONOMER, EcSMS35_4136, EcSMS35_2445, EcSMS35_3895, MetaCyc_GHHB_4131_MONOMER, EcSMS35_0076, EcSMS35_0077, EcSMS35_0078, EcSMS35_4140, MetaCyc_GHHB_76_MONOMER, MetaCyc_GHHB_77_MONOMER, MetaCyc_GHHB_78_MONOMER, EcSMS35_0079, MetaCyc_GHHB_79_MONOMER, MetaCyc_GHHB_3891_MONOMER, EcSMS35_4137, MetaCyc_GHHB_4132_MONOMER, EcSMS35_0083, EcSMS35_0084, EcSMS35_4037, EcSMS35_4038, EcSMS35_4134, EcSMS35_4135, MetaCyc_GHHB_83_MONOMER, MetaCyc_GHHB_84_MONOMER, MetaCyc_GHHB_4033_MONOMER, MetaCyc_GHHB_4034_MONOMER, MetaCyc_GHHB_4129_MONOMER, MetaCyc_GHHB_4130_MONOMER